Cardiolipin Biosynthesis CL(18:2(9Z,12Z)/18:1(8Z)/18:2(9Z,12Z)/20:4(5Z,8Z,11Z,14Z)) (SMP0657280)

Organism: Rattus norvegicus
Category: Metabolite Pathway / Metabolic
Propagated by homology from SMP02173

Description:
Cardiolipin (CL) is an important component of the inner mitochondrial membrane where it constitutes about 20% of the total lipid composition. It is essential for the optimal function of numerous enzymes that are involved in mitochondrial energy metabolism (Wikipedia). Cardiolipin biosynthesis occurs mainly in the mitochondria, but there also exists an alternative synthesis route for CDP-diacylglycerol that takes place in the endoplasmic reticulum. This second route may supplement this pathway. All membrane-localized enzymes are coloured dark green in the image. First, dihydroxyacetone phosphate (or glycerone phosphate) from glycolysis is used by the cytosolic enzyme glycerol-3-phosphate dehydrogenase [NAD(+)] to synthesize sn-glycerol 3-phosphate. Second, the mitochondrial outer membrane enzyme glycerol-3-phosphate acyltransferase esterifies an acyl-group to the sn-1 position of sn-glycerol 3-phosphate to form 1-acyl-sn-glycerol 3-phosphate (lysophosphatidic acid or LPA). Third, the enzyme 1-acyl-sn-glycerol-3-phosphate acyltransferase converts LPA into phosphatidic acid (PA or 1,2-diacyl-sn-glycerol 3-phosphate) by esterifying an acyl-group to the sn-2 position of the glycerol backbone. PA is then transferred to the inner mitochondrial membrane to continue cardiolipin synthesis. Fourth, magnesium-dependent phosphatidate cytidylyltransferase catalyzes the conversion of PA into CDP-diacylglycerol. Fifth, CDP-diacylglycerol--glycerol-3-phosphate 3-phosphatidyltransferase synthesizes phosphatidylglycerophosphate (PGP). Sixth, phosphatidylglycerophosphatase and protein-tyrosine phosphatase dephosphorylates PGP to form phosphatidylglycerol (PG). Last, cardiolipin synthase catalyzes the synthesis of cardiolipin by transferring a phosphatidyl group from a second CDP-diacylglycerol to PG. It requires a divalent metal cation cofactor.

References:
PMID 15057822, PMID 22673903, PMID 15489334, PMID 15632090